YL27 (AGStecher/OMM12-Resource): L-lysine fermentation to acetate and butanoate
Organism: an organism or community that the file does not name
3 reactions and 3 genes.

1. acetyl-CoA:phosphate acetyltransferase, EC 2.3.1.8
   Phosphate + Acetyl-CoA ⇌ CoA + Acetylphosphate  (cytosol)
   Genes: QQR09222_1
   KEGG R00230; MetaNetX MNXR103319

2. ATP:acetate phosphotransferase, EC 2.7.2.1
   ATP + Acetate ⇌ ADP + Acetylphosphate  (cytosol)
   Genes: QQR09221_1
   KEGG R00315; MetaNetX MNXR95269

3. Butyryl-CoA dehydrogenase (Etf complex), EC 1.3.1.109
   2 NADH + 2 Oxidizedferredoxin + Crotonyl-CoA → 2 NAD + Butyryl-CoA + 2 Reducedferredoxin  (cytosol)
   Genes: QQR09563_1

Genes: QQR09222_1, QQR09221_1, QQR09563_1